Primary bile acid biosynthesis in Faecalicoccus pleomorphus (metagenomic species pangenome msp_0831)
Subsystem of Gut microbiome atlas model msp_0831, a genome-scale metabolic model of Faecalicoccus pleomorphus (metagenomic species pangenome msp_0831). It holds 9 reactions.
The model file names no subsystems; reactions are grouped by the subsystem or pathway that their identifiers have in BiGG, VMH, KEGG or MetaCyc, so a group may be only a fragment of its pathway.

reaction | equation | compartment | EC | gene rule | PMID
rxn02015: Taurocholate amidohydrolase | H2O + Taurocholate ⇌ Taurine + Cholate | cytosol | 3.5.1.24 | - | -
rxn02796: chenodeoxycholoyltaurine amidohydrolase | H2O + Taurochenodeoxycholate ⇌ Taurine + Chenodiol | cytosol | 3.5.1.24, 3.5.1.74 | - | -
rxn02795: Glycochenodeoxycholate amidohydrolase | H2O + Glycochenodeoxycholate ⇌ Glycine + Chenodiol | cytosol | 3.5.1.24 | - | -
rxn04068: Glycocholate amidohydrolase | H2O + Glycocholate ⇌ Glycine + Cholate | cytosol | 3.5.1.24 | - | -
rxn03292: 3alpha,7alpha-Dihydroxy-5beta-cholestane:NAD+ oxidoreductase | NADH + H+ + 7alpha-Hydroxy-5beta-cholestan-3-one → NAD + 5beta-Cholestane-3alpha,7alpha-diol | cytosol | 1.1.1.50, 1.1.1.53 | - | -
rxn03293: 3alpha,7alpha-Dihydroxy-5beta-cholestane:NADP+ oxidoreductase | NADPH + H+ + 7alpha-Hydroxy-5beta-cholestan-3-one → NADP + 5beta-Cholestane-3alpha,7alpha-diol | cytosol | 1.1.1.50, 1.1.1.53 | - | -
rxn03295: 3alpha,7alpha,12alpha-Trihydroxy-5beta-cholestane:NAD+ | NADH + H+ + 7alpha,12alpha-Dihydroxy-5beta-cholestan-3-one → NAD + 3alpha,7alpha,12alpha-Trihydroxycoprostane | cytosol | 1.1.1.50, 1.1.1.53 | - | -
rxn03296: 3alpha,7alpha,12alpha-Trihydroxy-5beta-cholestane:NADP+ | NADPH + H+ + 7alpha,12alpha-Dihydroxy-5beta-cholestan-3-one → NADP + 3alpha,7alpha,12alpha-Trihydroxycoprostane | cytosol | 1.1.1.50, 1.1.1.53 | - | -
rxn13953: 3alpha,7alpha-dihydroxy-5beta-cholestanate,NADPH:oxygenoxidoreductase (26-hydroxylating) | NADPH + O2 + H+ + 3alpha,7alpha-Dihydroxy-5beta-cholestan-26-al ⇌ H2O + NADP + 3alpha,7alpha-Dihydroxy-5beta-cholestanate | cytosol | 1.14.13.15 | - | -